Purine metabolism in an organism or community that the file does not name
Subsystem of SRR9222363.asm1 (Gibbons-Lab/2021_microbiome_course_data), a genome-scale metabolic model of an organism or community that the file does not name. It holds 12 reactions and 6 genes.
The model file names no subsystems; reactions are grouped by the subsystem or pathway that their identifiers have in BiGG, VMH, KEGG or MetaCyc, so a group may be only a fragment of its pathway.

reaction | equation | compartment | EC | gene rule | PMID
DGTP:pyruvate 2-O-phosphotransferase, cytosol | DGDP + H+ + Phosphoenolpyruvate -> DGTP + Pyruvate | cytosol | 2.7.1.40 | k141_138_35 | -
ANTDR | ATP + Reduced FMN -> DATP + FMN C17H19N4O9P + H2O | cytosol | - | k141_36_32 | -
AP3S | ADP + ATP + 4 H+ -> P1,P3-Bis(5-adenosyl) triphosphate + Diphosphate | cytosol | - | k141_81_49 | -
TPHAP | H2O + P1,P3-Bis(5-adenosyl) triphosphate -> ADP + AMP + 5 H+ | cytosol | - | - | -
ATAH_1 | Allantoate + H2O <-> (-)-Ureidoglycolate + Urea | cytosol | - | - | -
Deoxyadenosine kinase | ATP + Deoxyadenosine -> ADP + DAMP + H+ | cytosol | 2.7.1.145, 2.7.1.74, 2.7.1.76 | - | -
Deoxyguanosine kinase | ATP + Deoxyguanosine -> ADP + DGMP + H+ | cytosol | 2.7.1.113, 2.7.1.145, 2.7.1.74 | k141_81_46 | -
GDPDPKE | ATP + GTP + 6 H+ -> AMP + PppGpp | cytosol | - | k141_138_94 | -
PPGPPDPE | H2O + PppGpp -> GTP + 7 H+ + Diphosphate | cytosol | - | k141_138_94 | -
Nucleoside diphosphate kinase  ATPIDP | ATP + IDP <-> ADP + ITP | cytosol | 2.7.4.6 | k141_57_18 | -
RNTR2_2 | Reduced FMN + GTP -> DGTP + FMN C17H19N4O9P + H2O | cytosol | - | k141_36_32 | -
DATP:pyruvate O2-phosphotransferase Purine metabolism EC:2.7.1.40 | DADP + H+ + Phosphoenolpyruvate -> DATP + Pyruvate | cytosol | 2.7.1.40 | k141_138_35 | -